1359155.3 (emmamglass/Bacterial_Pathogens_GENRE_Database): Benzoate degradation
Organism: Anaplasma phagocytophilum str. ApWI1
3 reactions and 4 genes.
The model file names no subsystems; reactions are grouped by the subsystem or pathway that their identifiers have in BiGG, VMH, KEGG or MetaCyc, so a group may be only a fragment of its pathway.
Identifiers like amw:U370_02815 are KEGG genes, often of other species, which seem to stand in for this genome's matching genes.

1. 3-hydroxypimeloyl-CoA:NAD+ oxidoreductase, EC 1.1.1.259
   3-Hydroxypimelyl-CoA + NAD ⇌ 3-Ketopimelyl-CoA + NADH + H+  (cytosol)
   Genes: amw:U370_02815

2. Protocatechuate:oxygen 3,4-oxidoreductase (decyclizing), EC 1.13.11.3
   Protocatechuate + O2 → 3-Carboxy-cis,cis-muconate + 2 H+  (cytosol)
   Genes: apy:YYU_01125

3. 2-Hydroxymuconate-Semialdehyde Formylhydrolase, EC 3.7.1.9
   2-Hydroxymuconic semialdehyde + H2O → Formate + H+ + Oxopent-4-enoate  (cytosol)
   Genes: psyy:DLE54_00385 or nae:BHE16_09080

Genes: amw:U370_02815, apy:YYU_01125, psyy:DLE54_00385, nae:BHE16_09080